A KEGG organism pathway
Organism: Melaminivora jejuensis (Prokaryotes > Bacteria > Betaproteobacteria > Melaminivora) (part 5 of 7)
Derived from the reference map by orthology, which does not show that the pathway is active here.

Reaction sequence 74 (genes listed for only part of it):
(1) Dimethylallyl diphosphate + Isopentenyl diphosphate <=> Geranyl diphosphate. Dimethylallyl diphosphate + Isopentenyl diphosphate <=> Diphosphate + Geranyl diphosphate (R01658, EC 2.5.1.1). Catalysed by farnesyl diphosphate synthase: LVC68_04985.
(2) Geranyl diphosphate + Isopentenyl diphosphate <=> trans,trans-Farnesyl diphosphate. Geranyl diphosphate + Isopentenyl diphosphate <=> Diphosphate + trans,trans-Farnesyl diphosphate (R02003, EC 2.5.1.10). Catalysed by farnesyl diphosphate synthase: LVC68_04985.
(3) trans,trans-Farnesyl diphosphate + Isopentenyl diphosphate <=> Geranylgeranyl diphosphate. Reaction R02061. No gene is listed for this step.

Reaction sequence 75 (genes listed for only part of it):
(1) Propanoyl-CoA <=> (S)-Methylmalonyl-CoA. ATP + Propanoyl-CoA + HCO3- <=> ADP + Orthophosphate + (S)-Methylmalonyl-CoA (R01859, EC 6.4.1.3). Catalysed by propionyl-CoA carboxylase alpha subunit: LVC68_08790; propionyl-CoA carboxylase beta subunit: LVC68_08795; acetyl-CoA/propionyl-CoA/long-chain acyl-CoA carboxylase, biotin carboxylase, biotin carboxyl carrier protein: LVC68_04735.
(2) (S)-Methylmalonyl-CoA <=> (R)-Methylmalonyl-CoA. Reaction R02765. No gene is listed for this step.
(3) (R)-Methylmalonyl-CoA <=> Succinyl-CoA (R00833, EC 5.4.99.2). Catalysed by methylmalonyl-CoA mutase: scpA (LVC68_08815).

Reaction sequence 76 (genes listed for only part of it):
(1) Sedoheptulose 7-phosphate <=> D-glycero-alpha-D-manno-Heptose 7-phosphate (R09769, EC 5.3.1.28). Catalysed by D-sedoheptulose 7-phosphate isomerase: LVC68_01945.
(2) D-glycero-alpha-D-manno-Heptose 7-phosphate <=> D-glycero-alpha-D-manno-Heptose 1,7-bisphosphate. Reaction R09770. No gene is listed for this step.
(3) D-glycero-alpha-D-manno-Heptose 1,7-bisphosphate <=> D-glycero-alpha-D-manno-Heptose 1-phosphate. D-glycero-alpha-D-manno-Heptose 1,7-bisphosphate + H2O <=> D-glycero-alpha-D-manno-Heptose 1-phosphate + Orthophosphate (R09771, EC 3.1.3.83). Catalysed by D-glycero-D-manno-heptose 1,7-bisphosphate phosphatase: LVC68_14565.
(4) D-glycero-alpha-D-manno-Heptose 1-phosphate <=> GDP-D-glycero-alpha-D-manno-heptose. Reaction R09772. No gene is listed for this step.

Reaction sequence 77 (genes listed for only part of it):
(1) S,S-Dimethyl-beta-propiothetin <=> 3-(Methylthio)propanoate. Reaction R10333. No gene is listed for this step.
(2) 3-(Methylthio)propanoate <=> 3-(Methylthio)propanoyl-CoA. ATP + 3-(Methylthio)propanoate + CoA <=> AMP + Diphosphate + 3-(Methylthio)propanoyl-CoA (R10820, EC 6.2.1.44). Catalysed by 3-(methylthio)propionyl---CoA ligase: LVC68_06335, LVC68_12450.
(3) 3-(Methylthio)propanoyl-CoA <=> 3-(Methylthio)acryloyl-CoA. 3-(Methylthio)propanoyl-CoA + Acceptor <=> 3-(Methylthio)acryloyl-CoA + Reduced acceptor (R11130, EC 1.3.99.41). Catalysed by 3-(methylsulfanyl)propanoyl-CoA dehydrogenase: LVC68_06225, LVC68_14200.
(4) 3-(Methylthio)acryloyl-CoA <=> Methanethiol + Acetaldehyde. Reaction R10936. No gene is listed for this step.

Further reactions:
  3-Hydroxypropionyl-CoA <=> Propenoyl-CoA. 3-Hydroxypropionyl-CoA <=> Propenoyl-CoA + H2O (R03045, EC 4.2.1.17). Catalysed by enoyl-CoA hydratase: LVC68_03265; 3-hydroxyacyl-CoA dehydrogenase / enoyl-CoA hydratase / 3-hydroxybutyryl-CoA epimerase: LVC68_04915.
  3-Oxo-OPC8-CoA <=> OPC6-CoA. OPC6-CoA + Acetyl-CoA <=> CoA + 3-Oxo-OPC8-CoA (R07891, EC 2.3.1.16). Catalysed by acetyl-CoA acyltransferase: LVC68_14180.
  3-Oxo-OPC6-CoA <=> OPC4-CoA. OPC4-CoA + Acetyl-CoA <=> CoA + 3-Oxo-OPC6-CoA (R07895, EC 2.3.1.16). Catalysed by acetyl-CoA acyltransferase: LVC68_14180.
  3-Oxo-OPC4-CoA <=> (+)-7-Isojasmonic acid CoA. (+)-7-Isojasmonic acid CoA + Acetyl-CoA <=> CoA + 3-Oxo-OPC4-CoA (R07899, EC 2.3.1.16). Catalysed by acetyl-CoA acyltransferase: LVC68_14180.
  Acetoacetyl-CoA <=> (R)-3-Hydroxybutanoyl-CoA. (R)-3-Hydroxybutanoyl-CoA + NADP+ <=> Acetoacetyl-CoA + NADPH + H+ (R01977, EC 1.1.1.36). Catalysed by acetoacetyl-CoA reductase: phbB (LVC68_09085).
  2-Oxoglutarate <=> L-Glutamate. L-Glutamate + NADP+ + H2O <=> 2-Oxoglutarate + Ammonia + NADPH + H+ (R00248, EC 1.4.1.3, 1.4.1.4). Catalysed by glutamate dehydrogenase (NAD(P)+): LVC68_00610; glutamate dehydrogenase (NADP+): gdhA (LVC68_04575).
  D-Erythrose 4-phosphate + Glycerone phosphate <=> Sedoheptulose 1,7-bisphosphate. Sedoheptulose 1,7-bisphosphate <=> Glycerone phosphate + D-Erythrose 4-phosphate (R01829, EC 4.1.2.13). Catalysed by fructose-bisphosphate aldolase, class II: fba.
  5'-Methylthioadenosine <=> 5-Methylthio-D-ribose. 5'-Methylthioadenosine + H2O <=> Adenine + 5-Methylthio-D-ribose (R01401, EC 3.2.2.9). Catalysed by adenosylhomocysteine nucleosidase: LVC68_16345.
  5'-Methylthioadenosine <=> S-Methyl-5-thio-D-ribose 1-phosphate. 5'-Methylthioadenosine + Orthophosphate <=> Adenine + S-Methyl-5-thio-D-ribose 1-phosphate (R01402, EC 2.4.2.28). Catalysed by purine-nucleoside/S-methyl-5'-thioadenosine phosphorylase / adenosine deaminase: pgeF.
  4-Methylthio-2-oxobutanoic acid <=> L-Methionine. 4-Methylthio-2-oxobutanoic acid + L-Glutamate <=> L-Methionine + 2-Oxoglutarate (R07396, EC 2.6.1.57). Catalysed by aromatic-amino-acid transaminase: LVC68_10085.
  Uroporphyrinogen III <=> Precorrin 2. 2 S-Adenosyl-L-methionine + Uroporphyrinogen III <=> 2 S-Adenosyl-L-homocysteine + Precorrin 2 (R03194, EC 2.1.1.107). Catalysed by uroporphyrin-III C-methyltransferase: cobA (LVC68_06135); uroporphyrinogen III methyltransferase / synthase: LVC68_12905.
  Sirohydrochlorin <=> Cobalt-sirohydrochlorin. Sirohydrochlorin + Cobalt ion <=> Cobalt-sirohydrochlorin + 2 H+ (R05807, EC 4.99.1.3). Catalysed by sirohydrochlorin cobaltochelatase: LVC68_07665.
  Cobyrinate <=> Cob(II)yrinate a,c diamide. Cobyrinate + 2 L-Glutamine + 2 ATP + 2 H2O <=> Cob(II)yrinate a,c diamide + 2 L-Glutamate + 2 ADP + 2 Orthophosphate (R05815, EC 6.3.5.11). Catalysed by cobyrinic acid a,c-diamide synthase: LVC68_07745.
  Geranylgeranyl diphosphate <=> Prephytoene diphosphate. 2 Geranylgeranyl diphosphate <=> Diphosphate + Prephytoene diphosphate (R02065, EC 2.5.1.32). Catalysed by 15-cis-phytoene synthase: hpnD (LVC68_10625).
  Prephytoene diphosphate <=> 15-cis-Phytoene. Prephytoene diphosphate <=> Diphosphate + 15-cis-Phytoene (R04218, EC 2.5.1.32). Catalysed by 15-cis-phytoene synthase: hpnD.
  trans-Anhydromevalonate 5-phosphate <=> Isopentenyl phosphate. trans-Anhydromevalonate 5-phosphate <=> Isopentenyl phosphate + CO2 (R12895, EC 4.1.1.126). Catalysed by flavin prenyltransferase: LVC68_11620.
  1,4-Dihydroxy-2-naphthoyl-CoA <=> 1,4-Dihydroxy-2-naphthoate. 1,4-Dihydroxy-2-naphthoyl-CoA + H2O <=> 1,4-Dihydroxy-2-naphthoate + CoA (R07262, EC 3.1.2.28). Catalysed by 1,4-dihydroxy-2-naphthoyl-CoA hydrolase: LVC68_16615.
  Delta1-Piperideine-2-carboxylate <=> L-Pipecolate. L-Pipecolate + NADP+ <=> Delta1-Piperideine-2-carboxylate + NADPH + H+ (R02203, EC 1.5.1.21). Catalysed by delta1-piperideine-2-carboxylate reductase: LVC68_06010, LVC68_12445.
  L-2-Aminoadipate <=> 2-Oxoadipate. L-2-Aminoadipate + 2-Oxoglutarate <=> 2-Oxoadipate + L-Glutamate (R01939, EC 2.6.1.39). Catalysed by 2-aminoadipate transaminase: LVC68_08060, LVC68_15180.
  Hydrogenobyrinate <=> Hydrogenobyrinate a,c diamide. Hydrogenobyrinate + 2 L-Glutamine + 2 ATP + 2 H2O <=> Hydrogenobyrinate a,c diamide + 2 Orthophosphate + 2 L-Glutamate + 2 ADP (R05224, EC 6.3.5.9). Catalysed by cobyrinic acid a,c-diamide synthase: LVC68_07745.
  Hydrogenobyrinate a,c diamide <=> Cob(II)yrinate a,c diamide. Hydrogenobyrinate a,c diamide + Cobalt ion + ATP + H2O <=> Cob(II)yrinate a,c diamide + Orthophosphate + ADP + H+ (R05227, EC 6.6.1.2). Catalysed by cobaltochelatase CobN: cobN (LVC68_05425).
  2-Phosphoglycolate <=> Glycolate. 2-Phosphoglycolate + H2O <=> Glycolate + Orthophosphate (R01334, EC 3.1.3.18). Catalysed by phosphoglycolate phosphatase: gph (LVC68_01725), LVC68_11915.
  Glycolate + Oxygen <=> Glyoxylate + Hydrogen peroxide (R00475, EC 1.1.3.15). Catalysed by glycolate dehydrogenase FAD-linked subunit: LVC68_02020; glycolate dehydrogenase FAD-binding subunit: glcE (LVC68_00725); glycolate dehydrogenase iron-sulfur subunit: glcF (LVC68_00735).
  Glyoxylate + L-Glutamate <=> 2-Oxoglutarate + Glycine. Glycine + 2-Oxoglutarate <=> Glyoxylate + L-Glutamate (R00372, EC 2.6.1.-). Catalysed by 2-aminoadipate transaminase: LVC68_08060, LVC68_15180.
  Glyoxylate <=> Glycine. L-Alanine + Glyoxylate <=> Pyruvate + Glycine (R00369, EC 2.6.1.-). Catalysed by 2-aminoadipate transaminase: LVC68_08060, LVC68_15180.
  Hydroxypyruvate <=> D-Glycerate. D-Glycerate + NADP+ <=> Hydroxypyruvate + NADPH + H+ (R01392, EC 1.1.1.79, 1.1.1.81). Catalysed by glyoxylate/hydroxypyruvate/2-ketogluconate reductase: LVC68_09395; glyoxylate/hydroxypyruvate reductase: LVC68_02775.
  Uridine <=> alpha-D-Ribose 1-phosphate. Uridine + Orthophosphate <=> Uracil + alpha-D-Ribose 1-phosphate (R01876, EC 2.4.2.2). Catalysed by purine/pyrimidine-nucleoside phosphorylase: LVC68_09655.
  Demethylmenaquinol <=> Menaquinol. Demethylmenaquinol + S-Adenosyl-L-methionine <=> Menaquinol + S-Adenosyl-L-homocysteine (R09736, EC 2.1.1.163). Catalysed by demethylmenaquinone methyltransferase / 2-methoxy-6-polyprenyl-1,4-benzoquinol methylase: LVC68_00425, ubiE.
  N-Succinyl-2-L-amino-6-oxoheptanedioate <=> N-Succinyl-LL-2,6-diaminoheptanedioate. N-Succinyl-LL-2,6-diaminoheptanedioate + 2-Oxoglutarate <=> N-Succinyl-2-L-amino-6-oxoheptanedioate + L-Glutamate (R04475, EC 2.6.1.17). Catalysed by acetylornithine/N-succinyldiaminopimelate aminotransferase: LVC68_12685.
  trans-3-Hydroxycinnamate <=> trans-2,3-Dihydroxycinnamate. trans-3-Hydroxycinnamate + Oxygen + NADH + H+ <=> trans-2,3-Dihydroxycinnamate + H2O + NAD+ (R06787, EC 1.14.13.127). Catalysed by 3-(3-hydroxy-phenyl)propionate hydroxylase: LVC68_06375.
  Coproporphyrin III <=> Fe-coproporphyrin III. Fe-coproporphyrin III + 2 H+ <=> Coproporphyrin III + Fe2+ (R11329, EC 4.99.1.9). Catalysed by protoporphyrin/coproporphyrin ferrochelatase: hemH.
  D-Mannose 6-phosphate <=> D-Mannose 1-phosphate (R01818, EC 5.4.2.8). Catalysed by phosphomannomutase: LVC68_09330.
  Pyruvate <=> L-Alanine. L-Alanine + 2-Oxoglutarate <=> Pyruvate + L-Glutamate (R00258, EC 2.6.1.2). Catalysed by alanine-synthesizing transaminase: LVC68_11510.
  Anthraniloyl-CoA <=> 2-Methylquinolin-4-ol. Anthraniloyl-CoA + 2 Malonyl-CoA <=> 2-Methylquinolin-4-ol + 3 CO2 + 3 CoA (R12049, EC 2.3.1.-). Catalysed by acyl carrier protein: LVC68_00350, acpP (LVC68_11840).
  Indoleglycerol phosphate <=> Indole. Indoleglycerol phosphate <=> Indole + D-Glyceraldehyde 3-phosphate (R02340, EC 4.2.1.20). Catalysed by tryptophan synthase alpha chain: trpA; tryptophan synthase beta chain: trpB.
  7-Cyano-7-carbaguanine <=> 7-Aminomethyl-7-carbaguanine. 7-Aminomethyl-7-carbaguanine + 2 NADP+ <=> 7-Cyano-7-carbaguanine + 2 NADPH + 2 H+ (R07605, EC 1.7.1.13). Catalysed by 7-cyano-7-deazaguanine reductase: queF (LVC68_11940).
  Acetate <=> Acetyl-CoA. ATP + Acetate + CoA <=> AMP + Diphosphate + Acetyl-CoA (R00235, EC 6.2.1.1). Catalysed by acetyl-CoA synthetase: LVC68_07545, acs (LVC68_12930).
  D-Glucose 1-phosphate <=> UDP-glucose. UTP + D-Glucose 1-phosphate <=> Diphosphate + UDP-glucose (R00289, EC 2.7.7.9). Catalysed by UTP--glucose-1-phosphate uridylyltransferase: galU (LVC68_12525).
  2-Aminomuconate semialdehyde <=> 2-Aminomuconate. 2-Aminomuconate semialdehyde + NAD+ + H2O <=> 2-Aminomuconate + H+ + NADH (R03889, EC 1.2.1.32). Catalysed by aminomuconate-semialdehyde/2-hydroxymuconate-6-semialdehyde dehydrogenase: LVC68_00995.
  5,10-Methylenetetrahydrofolate <=> 5-Methyltetrahydrofolate. 5-Methyltetrahydrofolate + NAD+ <=> 5,10-Methylenetetrahydrofolate + NADH + H+ (R07168, EC 1.5.1.54). Catalysed by methylenetetrahydrofolate reductase (NADH): metF (LVC68_14050).
  Thiamin monophosphate <=> Thiamine. Thiamin monophosphate + H2O <=> Thiamine + Orthophosphate (R02135, EC 3.1.3.100). Catalysed by ribosome biogenesis GTPase / thiamine phosphate phosphatase: rsgA (LVC68_05605).
  2-trans,6-trans-Farnesal <=> Farnesoic acid. 2-trans,6-trans-Farnesal + NAD+ + H2O <=> Farnesoic acid + NADH + H+ (R08146, EC 1.2.1.3). Catalysed by aldehyde dehydrogenase (NAD+): LVC68_07075.
  3-Ureidopropionate <=> beta-Alanine. 3-Ureidopropionate + H2O <=> beta-Alanine + CO2 + Ammonia (R00905, EC 3.5.1.6). Catalysed by beta-ureidopropionase / N-carbamoyl-L-amino-acid hydrolase: uraD (LVC68_12855).
  (R)-3-Ureidoisobutyrate <=> (R)-3-Amino-2-methylpropanoate. (R)-3-Ureidoisobutyrate + H2O <=> (R)-3-Amino-2-methylpropanoate + CO2 + Ammonia (R04666, EC 3.5.1.6). Catalysed by beta-ureidopropionase / N-carbamoyl-L-amino-acid hydrolase: uraD.
  Dethiobiotin <=> Biotin. Dethiobiotin + Sulfur donor + 2 S-Adenosyl-L-methionine + 2 e- + 2 H+ <=> Biotin + 2 L-Methionine + 2 5'-Deoxyadenosine (R01078, EC 2.8.1.6). Catalysed by biotin synthase: bioB (LVC68_08740).
  5-Hydroxyisourate <=> 5-Hydroxy-2-oxo-4-ureido-2,5-dihydro-1H-imidazole-5-carboxylate. 5-Hydroxyisourate + H2O <=> 5-Hydroxy-2-oxo-4-ureido-2,5-dihydro-1H-imidazole-5-carboxylate (R06601, EC 3.5.2.17). Catalysed by 5-hydroxyisourate hydrolase: uraH (LVC68_12830).
  (S)-Allantoin <=> Allantoate. (S)-Allantoin + H2O <=> Allantoate (R02425, EC 3.5.2.5). Catalysed by allantoinase: puuE (LVC68_12850).
  L-Threonine <=> 2-Oxobutanoate. L-Threonine <=> 2-Oxobutanoate + Ammonia (R00996, EC 4.3.1.19). Catalysed by threonine dehydratase: ilvA (LVC68_13785), LVC68_15190, LVC68_16740.
  S-Adenosyl-L-homocysteine <=> S-Ribosyl-L-homocysteine. S-Adenosyl-L-homocysteine + H2O <=> S-Ribosyl-L-homocysteine + Adenine (R00194, EC 3.2.2.9). Catalysed by adenosylhomocysteine nucleosidase: LVC68_16345.
  Ammonia <=> L-Glutamine. ATP + L-Glutamate + Ammonia <=> ADP + Orthophosphate + L-Glutamine (R00253, EC 6.3.1.2). Catalysed by glutamine synthetase: glnA (LVC68_10685).
  Very-long-chain acyl-CoA <=> Very-long-chain alpha-carboxyacyl-CoA. ATP + Very-long-chain acyl-CoA + HCO3- <=> ADP + Orthophosphate + Very-long-chain alpha-carboxyacyl-CoA (R13256, EC 6.4.1.-). Catalysed by acetyl-CoA/propionyl-CoA/long-chain acyl-CoA carboxylase, biotin carboxylase, biotin carboxyl carrier protein: LVC68_04735.
  (2R)-3-Sulfolactate <=> 3-Sulfopyruvate. (2R)-3-Sulfolactate + NAD+ <=> 3-Sulfopyruvate + NADH + H+ (R07136, EC 1.1.1.37). Catalysed by malate dehydrogenase: LVC68_06285.
  L-Arginine <=> L-Ornithine + Urea. L-Arginine + H2O <=> L-Ornithine + Urea (R00551, EC 3.5.3.1). Catalysed by arginase: rocF (LVC68_01130).
  Sedoheptulose 7-phosphate <=> D-glycero-beta-D-manno-Heptose 7-phosphate (R05645, EC 5.3.1.28). Catalysed by D-sedoheptulose 7-phosphate isomerase: LVC68_01945.
  D-glycero-beta-D-manno-Heptose 1,7-bisphosphate <=> D-glycero-beta-D-manno-Heptose 1-phosphate. D-glycero-beta-D-manno-Heptose 1,7-bisphosphate + H2O <=> D-glycero-beta-D-manno-Heptose 1-phosphate + Orthophosphate (R05647, EC 3.1.3.82). Catalysed by D-glycero-D-manno-heptose 1,7-bisphosphate phosphatase: LVC68_14565.
  Propanoyl-CoA <=> Propenoyl-CoA. Electron-transferring flavoprotein + Propanoyl-CoA <=> Reduced electron-transferring flavoprotein + Propenoyl-CoA (R04432, EC 1.3.8.1). Catalysed by butyryl-CoA dehydrogenase: LVC68_02615.
  3-Oxopropanoate <=> Acetyl-CoA. 3-Oxopropanoate + CoA + NAD+ <=> Acetyl-CoA + CO2 + NADH + H+ (R00705, EC 1.2.1.18, 1.2.1.27). Catalysed by malonate-semialdehyde dehydrogenase (acetylating) / methylmalonate-semialdehyde dehydrogenase: LVC68_07610.
  3-Oxopropanoate <=> Acetyl-CoA. 3-Oxopropanoate + CoA + NADP+ <=> Acetyl-CoA + CO2 + NADPH + H+ (R00706, EC 1.2.1.18). Catalysed by malonate-semialdehyde dehydrogenase (acetylating) / methylmalonate-semialdehyde dehydrogenase: LVC68_07610.
  5-Carboxymethyl-2-hydroxymuconate <=> 5-Carboxy-2-oxohept-3-enedioate (R04379, EC 5.3.3.10). Catalysed by 5-carboxymethyl-2-hydroxymuconate isomerase: LVC68_03720.
  Acetoacetate <=> (R)-3-Hydroxybutanoate. (R)-3-Hydroxybutanoate + NAD+ <=> Acetoacetate + NADH + H+ (R01361, EC 1.1.1.30). Catalysed by 3-hydroxybutyrate dehydrogenase: LVC68_09240.
  1-Dephospho-KDO2-lipid A <=> 1-PEtN-KDO2-lipid A. Phosphatidylethanolamine + 1-Dephospho-KDO2-lipid A <=> Diacylglycerol + 1-PEtN-KDO2-lipid A (R12202, EC 2.7.8.43). Catalysed by lipid A ethanolaminephosphotransferase: LVC68_06755.
  L-Serine <=> Pyruvate. L-Serine <=> Pyruvate + Ammonia (R00220, EC 4.3.1.19). Catalysed by threonine dehydratase: ilvA, LVC68_15190, LVC68_16740.
  3-Aminopropanal <=> beta-Alanine. 3-Aminopropanal + NAD+ + H2O <=> beta-Alanine + NADH + H+ (R00904, EC 1.2.1.3). Catalysed by aldehyde dehydrogenase (NAD+): LVC68_07075.
  L-Histidine <=> Hercynine. L-Histidine + 3 S-Adenosyl-L-methionine + H+ <=> Hercynine + 3 S-Adenosyl-L-homocysteine (R01169, EC 2.1.1.44). Catalysed by L-histidine Nalpha-methyltransferase: egtD (LVC68_10285).
  GDP-4-dehydro-6-deoxy-D-mannose <=> GDP-4-amino-4,6-dideoxy-alpha-D-mannose. GDP-4-amino-4,6-dideoxy-alpha-D-mannose + 2-Oxoglutarate <=> GDP-4-dehydro-6-deoxy-D-mannose + L-Glutamate (R10460, EC 2.6.1.102). Catalysed by perosamine synthetase: LVC68_14980.
  1D-myo-Inositol 3-phosphate <=> myo-Inositol. 1D-myo-Inositol 3-phosphate + H2O <=> myo-Inositol + Orthophosphate (R01187, EC 3.1.3.25). Catalysed by myo-inositol-1(or 4)-monophosphatase: LVC68_12440.
  N4-Acetylaminobutanal <=> 4-Acetamidobutanoate. N4-Acetylaminobutanal + NAD+ + H2O <=> 4-Acetamidobutanoate + NADH + H+ (R05050, EC 1.2.1.3). Catalysed by aldehyde dehydrogenase (NAD+): LVC68_07075.
  (S)-Malate <=> Pyruvate + CO2. (S)-Malate + NADP+ <=> Pyruvate + CO2 + NADPH + H+ (R00216, EC 1.1.1.40). Catalysed by malate dehydrogenase (oxaloacetate-decarboxylating)(NADP+): LVC68_12870, LVC68_15935.
  Sulfate <=> Adenylyl sulfate. ATP + Sulfate <=> Diphosphate + Adenylyl sulfate (R00529, EC 2.7.7.4). Catalysed by sulfate adenylyltransferase subunit 1: LVC68_12335; sulfate adenylyltransferase subunit 2: cysD (LVC68_12330).
  3'-Phosphoadenylyl sulfate <=> Sulfite. Thioredoxin + 3'-Phosphoadenylyl sulfate <=> Thioredoxin disulfide + Sulfite + Adenosine 3',5'-bisphosphate (R02021, EC 1.8.4.8). Catalysed by phosphoadenosine phosphosulfate reductase: LVC68_12325.
  Sulfite <=> Hydrogen sulfide. Hydrogen sulfide + 3 NADP+ + 3 H2O <=> Sulfite + 3 NADPH + 3 H+ (R00858, EC 1.8.1.2). Catalysed by sulfite reductase (NADPH) hemoprotein beta-component: LVC68_12315.
  1-Acyl-sn-glycerol 3-phosphate <=> Phosphatidate. Phosphatidate + CoA <=> 1-Acyl-sn-glycerol 3-phosphate + Acyl-CoA (R02241, EC 2.3.1.51). Catalysed by 1-acyl-sn-glycerol-3-phosphate acyltransferase: LVC68_14560.
  2,5-Dioxopentanoate <=> 2-Oxoglutarate. 2,5-Dioxopentanoate + NADP+ + H2O <=> 2-Oxoglutarate + NADPH + H+ (R00264, EC 1.2.1.3). Catalysed by aldehyde dehydrogenase (NAD+): LVC68_07075.
  (S)-1-Pyrroline-5-carboxylate <=> L-Proline. L-Proline + NAD+ <=> (S)-1-Pyrroline-5-carboxylate + NADH + H+ (R01248, EC 1.5.1.2). Catalysed by pyrroline-5-carboxylate reductase: proC.
  4-Aminobutanoate <=> Succinate semialdehyde. 4-Aminobutanoate + 2-Oxoglutarate <=> Succinate semialdehyde + L-Glutamate (R01648, EC 2.6.1.19). Catalysed by 5-aminovalerate/4-aminobutyrate aminotransferase: gabT.
  Succinate semialdehyde <=> Succinate. Succinate semialdehyde + NAD+ + H2O <=> Succinate + NADH + H+ (R00713, EC 1.2.1.16). Catalysed by succinate-semialdehyde dehydrogenase / glutarate-semialdehyde dehydrogenase: LVC68_04960, LVC68_08775.
  Succinate semialdehyde <=> Succinate. Succinate semialdehyde + NADP+ + H2O <=> Succinate + NADPH + H+ (R00714, EC 1.2.1.16, 1.2.1.79). Catalysed by succinate-semialdehyde dehydrogenase / glutarate-semialdehyde dehydrogenase: LVC68_04960, LVC68_08775.
  Prephenate <=> L-Arogenate. Oxaloacetate + L-Arogenate <=> L-Aspartate + Prephenate (R01731, EC 2.6.1.57). Catalysed by aromatic-amino-acid transaminase: LVC68_10085.
  L-Arogenate <=> L-Phenylalanine. L-Arogenate <=> L-Phenylalanine + H2O + CO2 (R00691, EC 4.2.1.51). Catalysed by chorismate mutase / prephenate dehydratase: pheA.
  O-Acetyl-L-serine + Hydrogen sulfide <=> L-Cysteine. O-Acetyl-L-serine + Hydrogen sulfide <=> L-Cysteine + Acetate (R00897, EC 2.5.1.47). Catalysed by cysteine synthase: cysK (LVC68_02945), LVC68_05075.
  Nitrate <=> Nitrite. Nitrate + Hydroquinone <=> Nitrite + Quinone + H2O (R09497, EC 1.7.5.1). Catalysed by nitrate reductase / nitrite oxidoreductase, alpha subunit: LVC68_02070; nitrate reductase / nitrite oxidoreductase, beta subunit: narH; nitrate reductase gamma subunit: narI.
  D-Arginine <=> 5-Guanidino-2-oxopentanoate. D-Arginine + Acceptor + H2O <=> 5-Guanidino-2-oxopentanoate + Ammonia + Reduced acceptor (R11018, EC 1.4.99.6). Catalysed by D-arginine dehydrogenase: LVC68_02135.
  Hexadecanoic acid <=> Palmitoyl-CoA. ATP + Hexadecanoic acid + CoA <=> AMP + Palmitoyl-CoA + Diphosphate (R01280, EC 6.2.1.3). Catalysed by long-chain-fatty-acid---CoA ligase: LVC68_00035, LVC68_00055, LVC68_01985, LVC68_02220, LVC68_04905, LVC68_04935, LVC68_08830, LVC68_09000, LVC68_16340.
  Ubiquinone + NADH + H+ => Ubiquinol + NAD+. Ubiquinone + NADH + H+ + 4 H+ <=> Ubiquinol + NAD+ + 4 H+ (R11945, EC 7.1.1.2). Catalysed by NADH-quinone oxidoreductase subunit A: LVC68_04485; NADH-quinone oxidoreductase subunit B: LVC68_04490; NADH-quinone oxidoreductase subunit C: LVC68_04495; NADH-quinone oxidoreductase subunit D: LVC68_04500; NADH-quinone oxidoreductase subunit E: LVC68_04505; NADH-quinone oxidoreductase subunit F: nuoF (LVC68_04510); NADH-quinone oxidoreductase subunit G: nuoG (LVC68_04515); NADH-quinone oxidoreductase subunit H: nuoH (LVC68_04520); NADH-quinone oxidoreductase subunit I: nuoI (LVC68_04525); NADH-quinone oxidoreductase subunit J: LVC68_04530; NADH-quinone oxidoreductase subunit K: nuoK (LVC68_04535); NADH-quinone oxidoreductase subunit L: nuoL (LVC68_04540); NADH-quinone oxidoreductase subunit M: LVC68_04545; NADH-quinone oxidoreductase subunit N: nuoN (LVC68_04550).
  D-Ribose 5-phosphate <=> 5-Phospho-alpha-D-ribose 1-diphosphate. ATP + D-Ribose 5-phosphate <=> AMP + 5-Phospho-alpha-D-ribose 1-diphosphate (R01049, EC 2.7.6.1). Catalysed by ribose-phosphate pyrophosphokinase: LVC68_04320.
  Thiosulfate <=> Sulfate. Thiosulfate + 5 H2O + 8 Ferricytochrome c <=> 2 Sulfate + 8 Ferrocytochrome c + 10 H+ (R10151). Catalysed by L-cysteine S-thiosulfotransferase: soxA (LVC68_00175); L-cysteine S-thiosulfotransferase: soxX (LVC68_00180); S-sulfosulfanyl-L-cysteine sulfohydrolase: soxB (LVC68_00185); sulfane dehydrogenase subunit SoxC: soxC (LVC68_00155); sulfur-oxidizing protein SoxY: soxY (LVC68_00165), LVC68_02640, LVC68_03810; sulfur-oxidizing protein SoxZ: soxZ (LVC68_00170), soxZ (LVC68_03805); S-disulfanyl-L-cysteine oxidoreductase SoxD: LVC68_00160.
  Hydrogen sulfide <=> Sulfur. Hydrogen sulfide + 2 Ferricytochrome c <=> Sulfur + 2 Ferrocytochrome c + 2 H+ (R09499, EC 1.8.2.3). Catalysed by sulfide dehydrogenase [flavocytochrome c] flavoprotein chain: LVC68_00125, LVC68_02660, LVC68_03825; cytochrome subunit of sulfide dehydrogenase: LVC68_00120, LVC68_03830.
  2-Oxoadipate <=> Glutaryl-CoA. 2-Oxoadipate + CoA + NAD+ <=> Glutaryl-CoA + CO2 + NADH + H+ (R01933, EC 1.2.1.-). Catalysed by dihydrolipoyl dehydrogenase: lpdA, LVC68_10110; 2-oxoglutarate dehydrogenase E2 component (dihydrolipoamide succinyltransferase): odhB.
  Malonyl-[acyl-carrier protein] + Hexadecanoyl-[acp] <=> 3-Oxostearoyl-[acp]. Hexadecanoyl-[acp] + Malonyl-[acyl-carrier protein] <=> 3-Oxostearoyl-[acp] + Acyl-carrier protein + CO2 (R07762, EC 2.3.1.179, 2.3.1.41). Catalysed by 3-oxoacyl-[acyl-carrier-protein] synthase I: LVC68_00400, fabB; 3-oxoacyl-[acyl-carrier-protein] synthase II: fabF.
  3-Oxostearoyl-[acp] <=> (3R)-3-Hydroxyoctadecanoyl-[acyl-carrier protein]. 3-Oxostearoyl-[acp] + NADPH + H+ <=> (3R)-3-Hydroxyoctadecanoyl-[acyl-carrier protein] + NADP+ (R07763, EC 1.1.1.100). Catalysed by 3-oxoacyl-[acyl-carrier protein] reductase: fabG, LVC68_05305.
  (3R)-3-Hydroxyoctadecanoyl-[acyl-carrier protein] <=> (2E)-Octadecenoyl-[acp]. (3R)-3-Hydroxyoctadecanoyl-[acyl-carrier protein] <=> (2E)-Octadecenoyl-[acp] + H2O (R07764, EC 2.3.1.-, 4.2.1.-). Catalysed by 3-hydroxyacyl-[acyl-carrier-protein] dehydratase: fabZ.
  (2E)-Octadecenoyl-[acp] <=> Octadecanoyl-[acyl-carrier protein]. (2E)-Octadecenoyl-[acp] + NADH + H+ <=> Octadecanoyl-[acyl-carrier protein] + NAD+ (R07765, EC 1.3.1.9). Catalysed by enoyl-[acyl-carrier protein] reductase I: fabI.
  Retinol <=> Retinal. Retinol + NAD+ <=> Retinal + NADH + H+ (R02124, EC 1.1.1.1). Catalysed by S-(hydroxymethyl)glutathione dehydrogenase / alcohol dehydrogenase: LVC68_06245; alcohol dehydrogenase, propanol-preferring: LVC68_08075.
  CoA <=> Acyl-carrier protein. CoA + Apo-[acyl-carrier protein] <=> Adenosine 3',5'-bisphosphate + Acyl-carrier protein (R01625, EC 2.7.8.7). Catalysed by holo-[acyl-carrier protein] synthase: acpS (LVC68_11775).
  Acetyl-CoA <=> Malonyl-CoA. Malonyl-CoA <=> Acetyl-CoA + CO2 (R00233, EC 4.1.1.9). Catalysed by malonyl-CoA decarboxylase: LVC68_06040.
  Acetoacetyl-CoA <=> Acetoacetate. Succinyl-CoA + Acetoacetate <=> Succinate + Acetoacetyl-CoA (R00410, EC 2.8.3.5). Catalysed by 3-oxoacid CoA-transferase subunit A: LVC68_08230; 3-oxoacid CoA-transferase subunit B: LVC68_08235.
  Acetoacetyl-CoA <=> Acetoacetate. ATP + Acetoacetate + CoA <=> AMP + Diphosphate + Acetoacetyl-CoA (R01357, EC 6.2.1.16). Catalysed by acetoacetyl-CoA synthetase: LVC68_16665.
  Acetoacetyl-CoA <=> (S)-3-Hydroxybutanoyl-CoA. (S)-3-Hydroxybutanoyl-CoA + NADP+ <=> Acetoacetyl-CoA + NADPH + H+ (R01976, EC 1.1.1.157). Catalysed by 3-hydroxybutyryl-CoA dehydrogenase: LVC68_02315.
  (S)-3-Hydroxybutanoyl-CoA <=> (R)-3-Hydroxybutanoyl-CoA (R03276, EC 5.1.2.3). Catalysed by 3-hydroxyacyl-CoA dehydrogenase / enoyl-CoA hydratase / 3-hydroxybutyryl-CoA epimerase: LVC68_04915.
  (R)-3-Hydroxybutanoyl-CoA <=> Poly-beta-hydroxybutyrate. n (R)-3-Hydroxybutanoyl-CoA <=> Poly-beta-hydroxybutyrate + n CoA (R04254, EC 2.3.1.304). Catalysed by poly[(R)-3-hydroxyalkanoate] polymerase subunit PhaC: LVC68_02325, phaC (LVC68_09095).
  Poly-beta-hydroxybutyrate <=> (R)-3-((R)-3-Hydroxybutanoyloxy)butanoate. Poly-beta-hydroxybutyrate + H2O <=> Poly[(R)-3-hydroxybutanoate]x + (R)-3-((R)-3-Hydroxybutanoyloxy)butanoate (R05118, EC 3.1.1.75). Catalysed by poly(3-hydroxybutyrate) depolymerase: phaZ (LVC68_09050).
  3-Oxopropanoate <=> beta-Alanine. L-Alanine + 3-Oxopropanoate <=> Pyruvate + beta-Alanine (R00907, EC 2.6.1.18). Catalysed by beta-alanine--pyruvate transaminase: LVC68_15930.
  Propanoyl-CoA <=> Propanoyl phosphate. Propanoyl-CoA + Orthophosphate <=> Propanoyl phosphate + CoA (R00921, EC 2.3.1.8). Catalysed by phosphate acetyltransferase: LVC68_02340.
  Methylmalonate <=> (R)-Methylmalonyl-CoA. Methylmalonate + CoA + ATP <=> (R)-Methylmalonyl-CoA + AMP + Diphosphate (R03383, EC 6.2.1.-). Catalysed by malonyl-CoA/methylmalonyl-CoA synthetase: LVC68_06050.
  Propanoyl-CoA <=> 2-Methylacetoacetyl-CoA. Propanoyl-CoA + Acetyl-CoA <=> CoA + 2-Methylacetoacetyl-CoA (R00927, EC 2.3.1.16). Catalysed by acetyl-CoA acyltransferase: LVC68_14180.
  Propanoyl-CoA <=> Enzyme N6-(S-propyldihydrolipoyl)lysine. Propanoyl-CoA + Enzyme N6-(dihydrolipoyl)lysine <=> CoA + Enzyme N6-(S-propyldihydrolipoyl)lysine (R10998, EC 2.3.1.168). Catalysed by 2-oxoisovalerate dehydrogenase E2 component (dihydrolipoyl transacylase): LVC68_14610.
  2,5-Dichloro-4-oxohex-2-enedioate <=> 2,5-Dichloro-carboxymethylenebut-2-en-4-olide. 2,5-Dichloro-carboxymethylenebut-2-en-4-olide + H2O <=> 2,5-Dichloro-4-oxohex-2-enedioate (R06835, EC 3.1.1.45). Catalysed by carboxymethylenebutenolidase: LVC68_01180, LVC68_05655.
  Fumarate <=> L-Aspartate. L-Aspartate <=> Fumarate + Ammonia (R00490, EC 4.3.1.1). Catalysed by aspartate ammonia-lyase: LVC68_06515.
  L-Glutamate <=> L-Glutamine. L-Glutamine + H2O <=> L-Glutamate + Ammonia (R00256, EC 6.3.5.5). Catalysed by carbamoyl-phosphate synthase large subunit: carB, LVC68_14965; carbamoyl-phosphate synthase small subunit: carA.
  L-Glutamate <=> D-Glutamate (R00260, EC 5.1.1.3). Catalysed by glutamate racemase: murI (LVC68_10565).
  L-Glutamate <=> (S)-1-Pyrroline-5-carboxylate. (S)-1-Pyrroline-5-carboxylate + NAD+ + 2 H2O <=> L-Glutamate + NADH + H+ (R00707, EC 1.2.1.88). Catalysed by RHH-type transcriptional regulator, proline utilization regulon repressor / proline dehydrogenase / delta 1-pyrroline-5-carboxylate dehydrogenase: putA.
  2-Oxoglutarate <=> L-Glutamate. L-Glutamate + NAD+ + H2O <=> 2-Oxoglutarate + Ammonia + NADH + H+ (R00243, EC 1.4.1.3). Catalysed by glutamate dehydrogenase (NAD(P)+): LVC68_00610.
  Glyoxylate <=> Glycolate. Glycolate + NADP+ <=> Glyoxylate + NADPH + H+ (R00465, EC 1.1.1.79). Catalysed by glyoxylate/hydroxypyruvate/2-ketogluconate reductase: LVC68_09395; glyoxylate/hydroxypyruvate reductase: LVC68_02775.
  L-erythro-4-Hydroxyglutamate <=> L-1-Pyrroline-3-hydroxy-5-carboxylate. L-1-Pyrroline-3-hydroxy-5-carboxylate + NAD+ + 2 H2O <=> L-erythro-4-Hydroxyglutamate + NADH + H+ (R04444, EC 1.2.1.88). Catalysed by RHH-type transcriptional regulator, proline utilization regulon repressor / proline dehydrogenase / delta 1-pyrroline-5-carboxylate dehydrogenase: putA.
  L-erythro-4-Hydroxyglutamate <=> L-1-Pyrroline-3-hydroxy-5-carboxylate. L-1-Pyrroline-3-hydroxy-5-carboxylate + NADP+ + 2 H2O <=> L-erythro-4-Hydroxyglutamate + NADPH + H+ (R04445, EC 1.2.1.88). Catalysed by RHH-type transcriptional regulator, proline utilization regulon repressor / proline dehydrogenase / delta 1-pyrroline-5-carboxylate dehydrogenase: putA.
  L-erythro-4-Hydroxyglutamate <=> L-4-Hydroxyglutamate semialdehyde. L-erythro-4-Hydroxyglutamate + NADH + H+ <=> L-4-Hydroxyglutamate semialdehyde + NAD+ + H2O (R05051, EC 1.2.1.88). Catalysed by RHH-type transcriptional regulator, proline utilization regulon repressor / proline dehydrogenase / delta 1-pyrroline-5-carboxylate dehydrogenase: putA.
  Glyoxylate <=> Glycolate. Glycolate + Acceptor <=> Glyoxylate + Reduced acceptor (R00476, EC 1.1.99.14). Catalysed by glycolate dehydrogenase FAD-linked subunit: LVC68_02020; glycolate dehydrogenase FAD-binding subunit: glcE; glycolate dehydrogenase iron-sulfur subunit: glcF.
  Ammonia <=> Hydroxylamine. Ammonia + NAD+ + H2O <=> Hydroxylamine + NADH + H+ (R00143, EC 1.7.99.1). Catalysed by nitrite reductase (NO-forming) / hydroxylamine reductase: LVC68_16570.
  Pyruvate <=> (S)-Lactate. (S)-Lactate + 2 Ferricytochrome c <=> Pyruvate + 2 Ferrocytochrome c + 2 H+ (R00196, EC 1.1.2.3). Catalysed by L-lactate dehydrogenase (cytochrome): LVC68_03750, LVC68_11965.
  Acetate <=> Acetyl adenylate. ATP + Acetate <=> Diphosphate + Acetyl adenylate (R00316, EC 6.2.1.1). Catalysed by acetyl-CoA synthetase: LVC68_07545, acs.

This pathway is Metabolic pathways - Melaminivora jejuensis.
KEGG pathway mje01100
